BiGGr 562_60446: Purine and Pyrimidine Biosynthesis
Organism: Escherichia coli (genome 562.60446)
26 reactions and 21 genes.
The model file names no subsystems; reactions are grouped by the subsystem or pathway that their identifiers have in BiGG, VMH, KEGG or MetaCyc, so a group may be only a fragment of its pathway.

reaction | equation | compartment | EC | gene rule | PMID
DHORTS: dihydroorotase | (S)-dihydroorotate + H2O ⇌ N-carbamoyl-L-aspartate(2-) + hydron | cytosol | 3.5.2.3 | IAJMOOJM_00960 | -
OMPDC: orotidine-5'-phosphate decarboxylase | hydron + orotidine 5'-phosphate(3-) → CO2 + uridine 5'-monophosphate(2-) | cytosol | 4.1.1.23 | IAJMOOJM_00757 | -
GMPR: GMP reductase | guanosine 5'-monophosphate(2-) + 2 hydron + NADPH(4-) → IMP(2-) + NADP(3-) + ammonium | cytosol | 1.7.1.7 | IAJMOOJM_01981 | -
IMPC: IMP cyclohydrolase | H2O + IMP(2-) ⇌ 5-formamido-1-(5-phospho-D-ribosyl)imidazole-4-carboxamide(2-) | cytosol | 2.1.2.3, 3.5.4.10 | IAJMOOJM_02456 | -
AICART: phosphoribosylaminoimidazolecarboxamide formyltransferase | (6R)-10-formyltetrahydrofolate(2-) + 5-amino-1-(5-phospho-D-ribosyl)imidazole-4-carboxamide(2-) ⇌ 5-formamido-1-(5-phospho-D-ribosyl)imidazole-4-carboxamide(2-) + (6S)-5,6,7,8-tetrahydrofolate(2-) | cytosol | 2.1.2.3 | IAJMOOJM_02456 | -
GARFT: phosphoribosylglycinamide formyltransferase | (6R)-10-formyltetrahydrofolate(2-) + N(1)-(5-phospho-beta-D-ribosyl)glycinamide(1-) ⇌ N(2)-formyl-N(1)-(5-phospho-beta-D-ribosyl)glycinamide(2-) + hydron + (6S)-5,6,7,8-tetrahydrofolate(2-) | cytosol | 2.1.2.2 | IAJMOOJM_04027 | -
PRFGS: phosphoribosylformylglycinamidine synthase | ATP(4-) + N(2)-formyl-N(1)-(5-phospho-beta-D-ribosyl)glycinamide(2-) + L-glutamine + H2O → ADP(3-) + 2-formamido-N(1)-(5-O-phosphonato-beta-D-ribosyl)acetamidine + L-glutamate(1-) + hydron + phosphate | cytosol | 6.3.5.3 | IAJMOOJM_03966 | -
PRAGSr: phosphoribosylglycinamide synthase | ATP(4-) + glycine + 5-phospho-beta-D-ribosylaminium(1-) ⇌ ADP(3-) + N(1)-(5-phospho-beta-D-ribosyl)glycinamide(1-) + hydron + phosphate | cytosol | 6.3.4.13 | IAJMOOJM_02457 | -
GART: GAR transformylase-T | ATP(4-) + formate + N(1)-(5-phospho-beta-D-ribosyl)glycinamide(1-) → ADP(3-) + N(2)-formyl-N(1)-(5-phospho-beta-D-ribosyl)glycinamide(2-) + hydron + phosphate | cytosol | 2.1.2, 2.1.2.- | IAJMOOJM_00272 | -
IMPD: IMP dehydrogenase | H2O + IMP(2-) + NAD(1-) → hydron + NADH(2-) + 5'-xanthylate(2-) | cytosol | 1.1.1.205 | IAJMOOJM_04018 | -
GMPS2: GMP synthase | ATP(4-) + L-glutamine + H2O + 5'-xanthylate(2-) → adenosine 5'-monophosphate(2-) + L-glutamate(1-) + guanosine 5'-monophosphate(2-) + 2 hydron + diphosphate(3-) | cytosol | 6.3.5.2 | IAJMOOJM_04019 | -
ADSL1r: adenylsuccinate lyase | N(6)-(1,2-dicarboxylatoethyl)-AMP(4-) ⇌ adenosine 5'-monophosphate(2-) + fumarate(2-) | cytosol | 4.3.2.2 | IAJMOOJM_00892 | -
ADSL2r: adenylosuccinate lyase | SAICAR(4-) ⇌ 5-amino-1-(5-phospho-D-ribosyl)imidazole-4-carboxamide(2-) + fumarate(2-) | cytosol | 4.3.2.2 | IAJMOOJM_00892 | -
DHORDfum: Fumarate dependent DHORD | (S)-dihydroorotate + fumarate(2-) → orotate + succinate(2-) | cytosol | 1.3.98.1 | - | -
ORPT: orotate phosphoribosyltransferase | orotidine 5'-phosphate(3-) + diphosphate(3-) ⇌ orotate + 5-O-phosphonato-alpha-D-ribofuranosyl diphosphate(5-) | cytosol | 2.4.2.10 | IAJMOOJM_02857 | -
GLUPRT: glutamine phosphoribosyldiphosphate amidotransferase | L-glutamine + H2O + 5-O-phosphonato-alpha-D-ribofuranosyl diphosphate(5-) → L-glutamate(1-) + diphosphate(3-) + 5-phospho-beta-D-ribosylaminium(1-) | cytosol | 2.4.2.14 | IAJMOOJM_04193 | -
GMPS: GMP synthase | ATP(4-) + ammonium + 5'-xanthylate(2-) → adenosine 5'-monophosphate(2-) + guanosine 5'-monophosphate(2-) + 2 hydron + diphosphate(3-) | cytosol | 6.3.5.2 | IAJMOOJM_04019 | -
ADSS: adenylosuccinate synthase | L-aspartate(1-) + GTP(4-) + IMP(2-) → N(6)-(1,2-dicarboxylatoethyl)-AMP(4-) + GDP(3-) + 2 hydron + phosphate | cytosol | 6.3.4.4 | IAJMOOJM_02288 | -
DHORD5: dihydroorotic acid (menaquinone-8) | (S)-dihydroorotate + menaquinone-8 → menaquinol-8 + orotate | cytosol | - | IAJMOOJM_01119 | -
AIRC3: phosphoribosylaminoimidazole carboxylase (mutase rxn) | 5-amino-1-(5-phosphonato-D-ribosyl)imidazole-4-carboxylate ⇌ 5-carboxylatoamino-1-(5-O-phosphonato-D-ribosyl)imidazole(3-) | cytosol | 5.4.99.18 | IAJMOOJM_01570 | -
DHORD2: dihydoorotic acid dehydrogenase (quinone8) | (S)-dihydroorotate + ubiquinone-8 → orotate + ubiquinol-8 | cytosol | - | IAJMOOJM_01119 | -
CTPS2: CTP synthase (glutamine) | ATP(4-) + L-glutamine + H2O + UTP(4-) → ADP(3-) + CTP(4-) + L-glutamate(1-) + 2 hydron + phosphate | cytosol | 6.3.4.2 | IAJMOOJM_03791 | -
PRASCSi: phosphoribosylaminoimidazolesuccinocarboxamide synthase | 5-amino-1-(5-phosphonato-D-ribosyl)imidazole-4-carboxylate + L-aspartate(1-) + ATP(4-) → SAICAR(4-) + ADP(3-) + hydron + phosphate | cytosol | 6.3.2.6 | IAJMOOJM_04051 | -
YUMPS: yUMP synthetase | D-ribofuranose 5-phosphate(2-) + uracil ⇌ H2O + pseudouridine 5'-phosphate(2-) | cytosol | - | IAJMOOJM_04336 | -
PSURIK: pseudouridine kinase | ATP(4-) + pseudouridine → ADP(3-) + hydron + pseudouridine 5'-phosphate(2-) | cytosol | - | IAJMOOJM_04335 | -
PNSPA: Purine Nucleoside Phorphoramidase | N(epsilon)-(5'-guanylyl)-N(alpha)-acetyl-L-lysine methyl ester(1-) + H2O → guanosine 5'-monophosphate(2-) + N(alpha)-acetyl-L-lysine methyl ester(1+) | cytosol | - | IAJMOOJM_00918 | -